One subsystem of SRR9275439.asm1 (Gibbons-Lab/2021_microbiome_course_data), a genome-scale metabolic model of an organism or community that the file does not name: 17 reactions and 16 genes.
The model file names no subsystems; reactions are grouped by the subsystem or pathway that their identifiers have in BiGG, VMH, KEGG or MetaCyc, so a group may be only a fragment of its pathway.

1. AAAN
   Acetaldehyde + Acetyl-CoA + H+ + NADH <-> S-acetoin + CoA + NAD+  (cytosol)
   Genes: k141_10_50 and k141_87_30

2. Alcohol dehydrogenase (butanol) NADP depnedent, EC 1.1.1.-, 1.1.1.1, 1.1.1.188, 1.1.1.2, 1.1.1.21
   Butanol + NADP+ -> Butanal + H+ + NADPH  (cytosol)
   Genes: k141_66_29

3. Butanol synthase, EC 1.1.1.-
   Butanal + H+ + NADH <-> 1-Butanol + NAD+  (cytosol)
   Genes: k141_35_92 or k141_51_111 or k141_66_29

4. Butanol synthase (NADPH), EC 1.1.1.-, 1.1.1.1, 1.1.1.188, 1.1.1.2, 1.1.1.21
   Butanal + H+ + NADPH -> 1-Butanol + NADP+  (cytosol)
   Genes: k141_66_29

5. 3-HYDROXYBUTYRATE-DEHYDROGENASE-RXN, EC 1.1.1.30
   (R)-3-Hydroxybutanoate + NAD+ <-> Acetoacetate + H+ + NADH  (cytosol)
   Genes: k141_13_83 or k141_33_107

6. R R  butanediol dehydrogenase, EC 1.1.1.4
   R R 2 3 Butanediol + NAD+ <-> R Acetoin + H+ + NADH  (cytosol)
   Genes: k141_101_83 or k141_69_4

7. Acetoin dehydrogenase, EC 1.1.1.303
   R Acetoin + NAD+ -> Diacetyl + H+ + NADH  (cytosol)
   Genes: k141_33_107

8. ACTD_1
   Diacetyl + NADH + H+ -> R Acetoin + NAD+  (cytosol)
   Genes: k141_66_25

9. Acetoin dehydrogenase
   R Acetoin + NADP+ -> Diacetyl + H+ + NADPH  (cytosol)
   Genes: k141_33_107

10. SAOR
   Diacetyl + NADH + H+ -> S-acetoin + NAD+  (cytosol)
   Genes: k141_66_25

11. Butyrate kinase, EC 2.7.2.7
   ATP + Butyrate (n-C4:0) <-> ADP + Butanoyl phosphate  (cytosol)
   Genes: k141_76_154

12. Phosphate butyryltransferase, EC 2.3.1.19
   Butanoyl-CoA + Phosphate <-> Butanoyl phosphate + CoA  (cytosol)
   Genes: k141_66_110 or k141_76_153

13. HCO3 equilibration reaction, EC 4.2.1.1
   CO2 + H2O <-> H+ + Bicarbonate  (cytosol)
   Genes: k141_10_45 or k141_58_40 (can also be spontaneous)

14. T2ECR
   Crotonoyl-CoA + H+ + NADPH -> Butanoyl-CoA + NADP+  (cytosol)
   Genes: k141_117_58

15. BNOCA
   Butanoyl-CoA + H+ + NADPH -> Butanal + CoA + NADP+  (cytosol)
   Genes: k141_66_29

16. Butyryl-coA reductase (NADH), EC 1.2.1.10, 1.2.1.57, 1.2.1.87
   Butanoyl-CoA + H+ + NADH -> Butanal + CoA + NAD+  (cytosol)
   Genes: k141_66_29

17. VACOAI_2
   4 H+ + Vinylacetyl-CoA <-> Crotonyl-CoA  (cytosol)

Subsystem: Butanoate metabolism